A KEGG organism pathway
Organism: Shewanella baltica OS185 (Prokaryotes > Bacteria > other Gammaproteobacteria > Shewanella)
The steps and any description are KEGG's general ones. This genome's genes are matched to them by orthology.

Reactions:
L-Methionine => S-Adenosyl-L-methionine. Orthophosphate + Diphosphate + S-Adenosyl-L-methionine <=> ATP + L-Methionine + H2O (R00177, EC 2.5.1.6). Catalysed by S-adenosylmethionine synthetase: Shew185_0436, Shew185_3541.
cis-beta-D-Glucosyl-2-hydroxycinnamate => cis-2-Hydroxycinnamate. cis-beta-D-Glucosyl-2-hydroxycinnamate + H2O <=> cis-2-Hydroxycinnamate + D-Glucose (R04998, EC 3.2.1.21). Catalysed by beta-glucosidase: Shew185_1185; beta-glucosidase: Shew185_1183.
3-Dehydroshikimate => 3,5-Dehydroshikimate. 3-Dehydroshikimate + NADP+ <=> 3,5-Dehydroshikimate + NADPH + H+ (R12885, EC 1.1.1.25). Catalysed by shikimate dehydrogenase: Shew185_0035.

Name of this pathway: Biosynthesis of various plant secondary metabolites - Shewanella baltica OS185
KEGG pathway sbm00999
Class: Metabolism > Biosynthesis of other secondary metabolites
